Pathway: Nucleotide metabolism - Brasilonema sennae
KEGG pathway bsen01232
Organism: Brasilonema sennae (Prokaryotes > Bacteria > Cyanobacteriota > Brasilonema)
The steps and any description are KEGG's general ones. This genome's genes are matched to them by orthology.
Only part of this genome's gene assignments is listed here.
Class: Pathway map

Adenine ribonucleotide degradation, AMP => Urate (module M00958, partly present):
Step 1: AMP => IMP. Reaction R00181.
Step 2: IMP => Inosine. IMP + H2O <=> Inosine + Orthophosphate (R01126, EC 3.1.3.5). Catalysed by 5'/3'-nucleotidase: DP114_30815.
Step 3: From the substrate of step 1: AMP => Adenosine. AMP + H2O <=> Adenosine + Orthophosphate (R00183, EC 3.1.3.5). Catalysed by 5'/3'-nucleotidase: DP114_30815.
Step 4: Adenosine => Inosine. Adenosine + H2O <=> Inosine + Ammonia (R01560, EC 3.5.4.4). Catalysed by purine-nucleoside/S-methyl-5'-thioadenosine phosphorylase / adenosine deaminase: pgeF (DP114_03240).
Step 5: Inosine <=> Hypoxanthine. Inosine + Orthophosphate <=> Hypoxanthine + alpha-D-Ribose 1-phosphate (R01863, EC 2.4.2.1). Catalysed by purine-nucleoside/S-methyl-5'-thioadenosine phosphorylase / adenosine deaminase: pgeF.
Step 6: Hypoxanthine => Xanthine. Hypoxanthine + NAD+ + H2O <=> Xanthine + NADH + H+ (R01768, EC 1.17.1.4). Catalysed by xanthine dehydrogenase YagS FAD-binding subunit: DP114_04890.
Step 7: Xanthine => Urate. Xanthine + NAD+ + H2O <=> Urate + NADH + H+ (R02103, EC 1.17.1.4). Catalysed by xanthine dehydrogenase YagS FAD-binding subunit: DP114_04890.

Guanine ribonucleotide degradation, GMP => Urate (module M00959, partly present):
Step 1: GMP => Guanosine. GMP + H2O <=> Guanosine + Orthophosphate (R01227, EC 3.1.3.5). Catalysed by 5'/3'-nucleotidase: DP114_30815.
Step 2: Guanosine <=> Guanine. Guanosine + Orthophosphate <=> Guanine + alpha-D-Ribose 1-phosphate (R02147, EC 2.4.2.1). Catalysed by purine-nucleoside/S-methyl-5'-thioadenosine phosphorylase / adenosine deaminase: pgeF.
Step 3: Guanine => Xanthine. Reaction R01676.
Step 4: Xanthine => Urate. Reaction R02103 (DP114_04890), as in step 7 of module M00958.

Further reactions:
- dTMP => dTDP. ATP + dTMP <=> ADP + dTDP (R02094, EC 2.7.4.9). Catalysed by dTMP kinase: DP114_17685.
- GMP <=> GDP. ATP + GMP <=> ADP + GDP (R00332, EC 2.7.4.8). Catalysed by guanylate kinase: DP114_07805.
- Adenine <=> AMP. AMP + Diphosphate <=> Adenine + 5-Phospho-alpha-D-ribose 1-diphosphate (R00190, EC 2.4.2.7). Catalysed by adenine phosphoribosyltransferase: DP114_32160.
- dGMP => Deoxyguanosine. dGMP + H2O <=> Deoxyguanosine + Orthophosphate (R01968, EC 3.1.3.5). Catalysed by 5'/3'-nucleotidase: DP114_30815.
- dGMP <=> dGDP. ATP + dGMP <=> ADP + dGDP (R02090, EC 2.7.4.8). Catalysed by guanylate kinase: DP114_07805.
- Cytosine => Uracil. Cytosine + H2O <=> Uracil + Ammonia (R00974, EC 3.5.4.1). Catalysed by cytosine/creatinine deaminase: DP114_23535.
- Uracil => UMP. UMP + Diphosphate <=> Uracil + 5-Phospho-alpha-D-ribose 1-diphosphate (R00966, EC 2.4.2.9). Catalysed by uracil phosphoribosyltransferase: DP114_26600; pyrimidine operon attenuation protein / uracil phosphoribosyltransferase: DP114_27080.
- UMP => Uridine. UMP + H2O <=> Uridine + Orthophosphate (R00963, EC 3.1.3.5). Catalysed by 5'/3'-nucleotidase: DP114_30815.
- CMP => Cytidine. CMP + H2O <=> Cytidine + Orthophosphate (R00511, EC 3.1.3.5). Catalysed by 5'/3'-nucleotidase: DP114_30815.
- dUMP => dUDP. ATP + dUMP <=> ADP + dUDP (R02098, EC 2.7.4.9). Catalysed by dTMP kinase: DP114_17685.
- dUMP => Deoxyuridine. dUMP + H2O <=> Deoxyuridine + Orthophosphate (R02102, EC 3.1.3.5). Catalysed by 5'/3'-nucleotidase: DP114_30815.
- dCMP => Deoxycytidine. dCMP + H2O <=> Deoxycytidine + Orthophosphate (R01664, EC 3.1.3.5). Catalysed by 5'/3'-nucleotidase: DP114_30815.
- dTMP => Thymidine. dTMP + H2O <=> Thymidine + Orthophosphate (R01569, EC 3.1.3.5). Catalysed by 5'/3'-nucleotidase: DP114_30815.
- Adenosine <=> Adenine. Adenosine + Orthophosphate <=> Adenine + alpha-D-Ribose 1-phosphate (R01561, EC 2.4.2.1). Catalysed by purine-nucleoside/S-methyl-5'-thioadenosine phosphorylase / adenosine deaminase: pgeF.
- Xanthosine 5'-phosphate => Xanthosine. Xanthosine 5'-phosphate + H2O <=> Xanthosine + Orthophosphate (R02719, EC 3.1.3.5). Catalysed by 5'/3'-nucleotidase: DP114_30815.
- XTP => Xanthosine 5'-phosphate. XTP + H2O <=> Xanthosine 5'-phosphate + Diphosphate (R02720, EC 3.6.1.66). Catalysed by XTP/dITP diphosphohydrolase: rdgB (DP114_14320).
- dITP => 2'-Deoxyinosine 5'-phosphate. dITP + H2O <=> 2'-Deoxyinosine 5'-phosphate + Diphosphate (R03531, EC 3.6.1.66). Catalysed by XTP/dITP diphosphohydrolase: rdgB.
- 2'-Deoxyinosine 5'-phosphate => Deoxyinosine. 2'-Deoxyinosine 5'-phosphate + H2O <=> Deoxyinosine + Orthophosphate (R12958, EC 3.1.3.5). Catalysed by 5'/3'-nucleotidase: DP114_30815.
- dAMP => Deoxyadenosine. dAMP + H2O <=> Deoxyadenosine + Orthophosphate (R02088, EC 3.1.3.5). Catalysed by 5'/3'-nucleotidase: DP114_30815.
